Tetrahydrobiopterin metabolism in Escherichia coli 042
Subsystem of AGORA2 Escherichia coli 042, a genome-scale metabolic model of Escherichia coli 042, version 2.01. It holds 3 reactions and 2 genes.

reaction | equation | compartment | EC | gene rule | PMID
6, 7-Dihydropteridine Reductase | 6,7-dihydrobiopterin + H+ + NADH => NAD+ + 5,6,7,8-tetrahydrobiopterin | cytosol | 1.5.1.34 | EC042_RS03160 | -
GTP Cyclohydrolase I | GTP + H2O => 7,8-dihydroneopterin 3-triphosphate(4-) + Formate + H+ | cytosol | 3.5.4.16 | 216592.3.2491_1.peg | -
NADPH:6, 7-Dihydropteridine Oxidoreductase Ec:1.5.1.34 | 6,7-dihydrobiopterin + H+ + NADPH => NADP+ + 5,6,7,8-tetrahydrobiopterin | cytosol | - | EC042_RS03160 | -

Genes: EC042_RS03160, 216592.3.2491_1.peg